Unassigned in Clostridium botulinum CDC66177
Subsystem of AGORA2 Clostridium botulinum CDC66177, a genome-scale metabolic model of Clostridium botulinum CDC66177, version 2.01. It holds 3 reactions and 5 genes.

1. ATP:(R)-Glycerate 3-Phosphotransferase Ec:2.7.1.31 (r0339)
   ATP + D-glycerate → 3-Phospho-D-glycerate + ADP + H+  (cytosol)
   Genes: (B710_RS0115530 or WP_012424170.1 or B710_RS0108305) or B710_RS0111070

2. Isocitrate:NADP+ Oxidoreductase (Decarboxylating) Ec:1.1.1.42 (r0422)
   Isocitrate + NADP+ ⇌ oxalatosuccinate(3-) + H+ + NADPH  (cytosol)
   Genes: B710_RS0110520

3. Oxalosuccinate:NADP+ Oxidoreductase (Decarboxylating) Ec:1.1.1.42 (r0082)
   oxalatosuccinate(3-) + H+ → 2-Oxoglutarate + CO2  (cytosol)
   Genes: B710_RS0110520

Genes: B710_RS0110520, B710_RS0115530, WP_012424170.1, B710_RS0108305, B710_RS0111070